Lactobacillus agilis strain UMNLA4 (Tjmoutinho/Lactobacillus): Starch and sucrose metabolism
Organism: Ligilactobacillus agilis
9 reactions and 9 genes.
The model file names no subsystems; reactions are grouped by the subsystem or pathway that their identifiers have in BiGG, VMH, KEGG or MetaCyc, so a group may be only a fragment of its pathway.

reaction | equation | compartment | EC | gene rule | PMID
rxn01966_c: alpha,alpha-Trehalose:orthophosphate beta-D-glucosyltransferase | Phosphate + TRHL <-> D-Glucose + beta-D-Glucose 1-phosphate | cytosol | 2.4.1.64 | 1601_._13_._peg_._664 | -
rxn01132_c: Maltose:phosphate 1-beta-D-glucosyltransferase | Phosphate + Maltose <-> D-Glucose + beta-D-Glucose 1-phosphate | cytosol | 2.4.1.8 | 1601_._13_._peg_._664 | -
rxn00606_c: alpha,alpha-Trehalose-6-phosphate phosphoglucohydrolase | H2O + Trehalose 6-phosphate <-> D-Glucose + D-glucose-6-phosphate | cytosol | 3.2.1.122, 3.2.1.93 | 1601_._13_._peg_._1405 or 1601_._13_._peg_._1927 | -
rxn05746_c: Maltodextrin glucosidase (maltotriose) | H2O + Amylotriose <-> D-Glucose + Maltose | cytosol | 2.4.1.8, 3.2.1.20 | 1601_._13_._peg_._661 | -
rxn00022_c: maltose glucohydrolase | H2O + Maltose -> 2 D-Glucose | cytosol | 3.2.1.20 | 1601_._13_._peg_._661 | -
rxn01967_c: beta-D-Glucose 1-phosphate 1,6-phosphomutase | beta-D-Glucose 1-phosphate <-> beta-D-Glucose 6-phosphate | cytosol | 5.4.2.6 | 1601_._13_._peg_._663 or 1601_._13_._peg_._663 | -
rxn00577_c: sucrose:phosphate alpha-D-glucosyltransferase | Phosphate + Sucrose <-> D-Fructose + Glucose-1-phosphate | cytosol | 2.4.1.7 | 1601_._13_._peg_._1940 | -
rxn00695_c: ATP:alpha-D-glucose-1-phosphate adenylyltransferase | ATP + Glucose-1-phosphate <-> PPi + ADPglucose | cytosol | 2.7.7.27 | 1601_._13_._peg_._2049 and 1601_._13_._peg_._2050 | -
rxn01215_c: 3-phospho-D-glyceroyl-phosphate:alpha-D-glucose-1-phosphate 6-phosphotransferase | H+ + Glucose-1-phosphate + 1,3-Bisphospho-D-glycerate <-> 3-Phosphoglycerate + alpha-D-glucose-1,6-biphosphate | cytosol | 2.7.1.106 | 1601_._13_._peg_._360 | -